Pathway: Ascorbate and aldarate metabolism - Salmonella enterica subsp. enterica serovar Enteritidis EC20090135
KEGG pathway sena00053
Organism: Salmonella enterica subsp. enterica serovar Enteritidis EC20090135 (Prokaryotes > Bacteria > Enterobacteria > Salmonella)
Genes are placed on KEGG's reference pathway by orthology. The organism may not use every step.
Class: Metabolism > Carbohydrate metabolism

[Ascorbate degradation, ascorbate => D-xylulose-5P (module M00550, complete in this genome)]
1. Ascorbate => L-Ascorbate 6-phosphate. Protein N(pi)-phospho-L-histidine + Ascorbate <=> Protein histidine + L-Ascorbate 6-phosphate (R07671, EC 2.7.1.194). Catalysed by ascorbate PTS system EIIA or EIIAB component: AU38_11760, AU38_21450; ascorbate PTS system EIIB component: AU38_04310, AU38_11755, AU38_21445; ascorbate PTS system EIIC component: AU38_04305, AU38_11750, AU38_21440.
2. L-Ascorbate 6-phosphate => 3-Dehydro-L-gulonate 6-phosphate. L-Ascorbate 6-phosphate + H2O <=> 3-Dehydro-L-gulonate 6-phosphate (R07677, EC 3.1.1.-). Catalysed by L-ascorbate 6-phosphate lactonase: AU38_21435.
3. 3-Dehydro-L-gulonate 6-phosphate => L-Xylulose 5-phosphate. 3-Dehydro-L-gulonate 6-phosphate + H+ <=> L-Xylulose 5-phosphate + CO2 (R07125, EC 4.1.1.85). Catalysed by 3-dehydro-L-gulonate-6-phosphate decarboxylase: sgbH (AU38_17865), ulaD (AU38_21455).
4. L-Xylulose 5-phosphate => L-Ribulose 5-phosphate. L-Ribulose 5-phosphate <=> L-Xylulose 5-phosphate (R03244, EC 5.1.3.22). Catalysed by L-ribulose-5-phosphate 3-epimerase: AU38_17870, AU38_21460.
5. L-Ribulose 5-phosphate <=> D-Xylulose 5-phosphate (R05850, EC 5.1.3.4). Catalysed by L-ribulose-5-phosphate 4-epimerase: araD (AU38_00500), araD (AU38_17875), araD (AU38_21465).

[Further reactions]
* UDP-glucose => UDP-glucuronate. UDP-glucose + H2O + 2 NAD+ <=> UDP-glucuronate + 2 NADH + 2 H+ (R00286, EC 1.1.1.22). Catalysed by UDPglucose 6-dehydrogenase: AU38_10490.
* D-Glucarate <=> 5-Dehydro-4-deoxy-D-glucarate. D-Glucarate <=> 5-Dehydro-4-deoxy-D-glucarate + H2O (R02752, EC 4.2.1.40). Catalysed by glucarate dehydratase: gudD (AU38_14245).
* 5-Dehydro-4-deoxy-D-glucarate <=> 2-Hydroxy-3-oxopropanoate + Pyruvate. 5-Dehydro-4-deoxy-D-glucarate <=> Pyruvate + 2-Hydroxy-3-oxopropanoate (R02754, EC 4.1.2.20). Catalysed by 2-dehydro-3-deoxyglucarate aldolase: AU38_15730.
* 2-Hydroxy-3-oxopropanoate + Pyruvate <=> 2-Dehydro-3-deoxy-D-glucarate (R03277, EC 4.1.2.20). Catalysed by 2-dehydro-3-deoxyglucarate aldolase: AU38_15730.
* D-Glucarate <=> 2-Dehydro-3-deoxy-D-glucarate. D-Glucarate <=> 2-Dehydro-3-deoxy-D-glucarate + H2O (R08056, EC 4.2.1.40). Catalysed by glucarate dehydratase: gudD.
* 3-Dehydro-L-gulonate <=> (4R,5S)-4,5,6-Trihydroxy-2,3-dioxohexanoate. 3-Dehydro-L-gulonate + NAD+ <=> (4R,5S)-4,5,6-Trihydroxy-2,3-dioxohexanoate + NADH + H+ (R02637, EC 1.1.1.130). Catalysed by 3-dehydro-L-gulonate 2-dehydrogenase: AU38_17830.
* 3-Dehydro-L-gulonate <=> (4R,5S)-4,5,6-Trihydroxy-2,3-dioxohexanoate. 3-Dehydro-L-gulonate + NADP+ <=> (4R,5S)-4,5,6-Trihydroxy-2,3-dioxohexanoate + NADPH + H+ (R02639, EC 1.1.1.130). Catalysed by 3-dehydro-L-gulonate 2-dehydrogenase: AU38_17830.
* D-Galactarate <=> 5-Dehydro-4-deoxy-D-glucarate. D-Galactarate <=> 5-Dehydro-4-deoxy-D-glucarate + H2O (R05608, EC 4.2.1.42). Catalysed by galactarate dehydratase: garD (AU38_15735); L-talarate/galactarate dehydratase: AU38_17975.
* 3-Dehydro-L-gulonate => 3-Dehydro-L-gulonate 6-phosphate. 3-Dehydro-L-gulonate + ATP <=> 3-Dehydro-L-gulonate 6-phosphate + ADP (R07127, EC 2.7.1.53). Catalysed by L-xylulokinase: AU38_17860.

[Modules complete in this genome]
* Ascorbate degradation, ascorbate => D-xylulose-5P (M00550)
